Glyoxylate Metabolism in Achromobacter xylosoxidans
Subsystem of Achromobacter xylosoxidans GCA_002083165.2 (cristalzucsd/Achromobacter_xylosoxidans), a genome-scale metabolic model of Achromobacter xylosoxidans. It holds 5 reactions and 5 genes.
The model file names no subsystems; reactions are grouped by the subsystem or pathway that their identifiers have in BiGG, VMH, KEGG or MetaCyc, so a group may be only a fragment of its pathway.

reaction | equation | compartment | EC | gene rule | PMID
GLYCK: Glycerate kinase | ATP + (R)-Glycerate → H+ + 3-Phospho-D-glycerate + ADP | cytoplasm | 2.7.1.31 | G_PNL99904__46__1 [PNL99904.1] | -
DHGLYH: Dehydroglycine Hydratase | H+ + Dehydroglycine + H2O → Glyoxylate + Ammonium | cytoplasm | - | G_PNL93889__46__1 [PNL93889.1] | -
GLYCLTDx: Glycolate dehydrogenase (NAD) | H+ + Glyoxylate + NADH → Glycolate + NAD+ | cytoplasm | 1.1.1.79, 1.1.1.26, 1.1.1.29 | G_PNL96941__46__1 [PNL96941.1] or G_PNL93903__46__1 [PNL93903.1] | -
GLYCLTDy: Glycolate dehydrogenase (NADP) | H+ + Glyoxylate + NADPH → Glycolate + NADP+ | cytoplasm | 1.1.1.79 | G_PNL96941__46__1 [PNL96941.1] or G_PNL93903__46__1 [PNL93903.1] | -
GLXCL: Glyoxalate carboligase | H+ + 2 Glyoxylate → 2-Hydroxy-3-oxopropanoate + CO2 | cytoplasm | 4.1.1.47 | G_PNL94605__46__1 [PNL94605.1] | -